One subsystem of Skeletal Muscle ['T3(81363)'] (ACabbia/tissueModels-distance), a genome-scale metabolic model of an organism or community that the file does not name: 4 reactions and 2 genes.
The model file names no subsystems; reactions are grouped by the subsystem or pathway that their identifiers have in BiGG, VMH, KEGG or MetaCyc, so a group may be only a fragment of its pathway.

- L-glutamic 5-semialdehyde + H2O + NAD(1-) ⇌ L-glutamate(1-) + 2 H+ + NADH(2-) in the mitochondrion. L-Glutamate 5-semialdehyde:NAD+ oxidoreductase Arginine and proline metabolism EC:1.5.1.12 (EC 1.2.1.88), encoded by HGNC:406.
- L-glutamine + pyruvate → 2-oxoglutaramate + L-alanine in the cytoplasm. L-Glutamine:pyruvate aminotransferase Glutamate metabolism EC:2.6.1.15, no gene assigned.
- L-glutamine + pyruvate → 2-oxoglutaramate + L-alanine in the mitochondrion. L-Glutamine:pyruvate aminotransferase Glutamate metabolism EC:2.6.1.15, no gene assigned.
- 2-oxoglutaramate + H2O → 2-oxoglutarate(2-) + ammonium in the mitochondrion. 2-Oxoglutaramate amidohydrolase Glutamate metabolism EC:3.5.1.3 (EC 3.5.1.111), encoded by HGNC:29878.

Subsystem: UREA CYCLE